One subsystem of AGORA2 Staphylococcus aureus M0438, a genome-scale metabolic model of Staphylococcus aureus M0438, version 2.01: 13 reactions and 16 genes.

reaction | equation | compartment | EC | gene rule | PMID
N-Acetylneuraminate lyase | N-acetylneuraminate → N-acetyl-D-mannosamine + Pyruvate | cytosol | 4.1.3.3 | UIA_RS04280 | -
N-Acetyl-D-Mannosamine Kinase | N-acetyl-D-mannosamine + ATP → N-acetyl-D-mannosamine 6-phosphate(2-) + ADP + H+ | cytosol | 2.7.1.60 | UIA_RS04285 | -
N-acetylmannosamine 6-phosphate epimerase | N-acetyl-D-mannosamine 6-phosphate(2-) ⇌ N-acetyl-D-glucosamine 6-phosphate(2-) | cytosol | 5.1.3.9 | UIA_RS04295 | -
N-Acetylglucosamine-6-Phosphate Deacetylase | N-acetyl-D-glucosamine 6-phosphate(2-) + H2O → Acetate + D-Glucosamine 6-phosphate | cytosol | 3.5.1.25 | UIA_RS06240 | -
Glucosamine-6-Phosphate Deaminase | D-Glucosamine 6-phosphate + H2O → D-Fructose 6-phosphate + Ammonium | cytosol | 3.5.99.6 | UIA_RS05565 | -
Glutamine-Fructose-6-Phosphate Transaminase | D-Fructose 6-phosphate + L-glutamine → D-Glucosamine 6-phosphate + L-glutamate | cytosol | 2.6.1.16 | 1158531.3.2015.peg | -
UDP-N-acetyl-D-glucosamine 2-epimerase (Hydrolysis) | H2O + UDP-N-acetyl-alpha-D-glucosamine(2-) ⇌ N-acetyl-D-mannosamine + H+ + UDP | cytosol | 3.2.1.183, 5.1.3.14, 5.1.3.7 | UIA_RS13600 or UIA_RS03460 or UIA_RS03505 | -
UDP-N-Acetylglucosamine Diphosphorylase | N-Acetyl-D-glucosamine 1-phosphate + H+ + UTP → Diphosphate + UDP-N-acetyl-alpha-D-glucosamine(2-) | cytosol | 2.7.7.23 | 1158531.3.418_5_4.peg | -
UDP-N-acetylglucosamine 2-epimerase | UDP-N-acetyl-alpha-D-glucosamine(2-) ⇌ UDP-N-acetyl-D-mannosamine | cytosol | 5.1.3.14 | UIA_RS03505 or UIA_RS03460 or UIA_RS13600 | -
beta-1,4-N-acetylmannosaminyltransferase | UDP-N-acetyl-D-mannosamine + Undecaprenyl diphospho N-acetyl-glucosamine ⇌ N-Acetyl-beta-D-mannosaminyl-1,4-N-acetyl-D- glucosaminyldiphosphoundecaprenol + H+ + UDP | cytosol | 2.4.1.187 | UIA_RS05900 | -
UDP-N-acetyl-D-mannosamine oxidoreductase | H2O + 2 NAD+ + UDP-N-acetyl-D-mannosamine → 3 H+ + 2 NADH + UDP-N-acetyl-D-mannosaminouronate | cytosol | 1.1.1.336 | UIA_RS03500 | -
UDP-N-Acetylglucosamine 4-Epimerase | UDP-N-acetyl-alpha-D-glucosamine(2-) ⇌ UDP-N-acetyl-D-galactosamine(2-) | cytosol | 5.1.3.7 | UIA_RS03320 or UIA_RS03495 | -
UDP-N-acetylglucosamine 1-carboxyvinyltransferase (EC 2.5.1.7) | Phosphoenolpyruvate + UDP-N-acetyl-alpha-D-glucosamine(2-) ⇌ phosphate + UDP-N-acetyl-3-O-(1-carboxyvinyl)-D-glucosamine | cytosol | 2.5.1.7 | UIA_RS13540 or UIA_RS13665 | -

Subsystem: Aminosugar metabolism